AGORA2 Acinetobacter baumannii AB 2009 04 01 7: Terpenoid backbone biosynthesis
Organism: Acinetobacter baumannii AB 2009 04 01 7
14 reactions and 8 genes.

1. 1-deoxy-D-xylulose 5-phosphate synthase, EC 4.1.3.37
   Glyceraldehyde 3-phosphate + H+ + Pyruvate → CO2 + 1-deoxy-D-xylulose 5-phosphate  (cytosol)
   Genes: 1221263.3.433.peg

2. 1-deoxy-D-xylulose reductoisomerase, reversible, EC 1.1.1.267
   1-deoxy-D-xylulose 5-phosphate + H+ + NADPH ⇌ 2-C-methyl-D-erythritol 4-phosphate + NADP+  (cytosol)
   Genes: B759_RS0104180

3. 2-C-methyl-D-erythritol 4-phosphate cytidylyltransferase, EC 2.7.7.60
   2-C-methyl-D-erythritol 4-phosphate + CTP + H+ → 4-(cytidine 5-diphospho)-2-C-methyl-D-erythritol + Diphosphate  (cytosol)
   Genes: B759_RS0107200

4. 4-(cytidine 5-diphospho)-2-C-methyl-D-erythritol kinase, EC 2.7.1.148
   4-(cytidine 5-diphospho)-2-C-methyl-D-erythritol + ATP → 2-phospho-4-(cytidine 5-diphospho)-2-C-methyl-D-erythritol + ADP + H+  (cytosol)
   Genes: B759_RS0112215

5. 2-C-methyl-D-erythritol 2,4-cyclodiphosphate synthase, EC 4.6.1.12
   2-phospho-4-(cytidine 5-diphospho)-2-C-methyl-D-erythritol → 2-C-methyl-D-erythritol 2,4-cyclodiphosphate + CMP  (cytosol)
   Genes: B759_RS0104235

6. 2C-methyl-D-erythritol 2,4 cyclodiphosphate dehydratase, EC 1.17.7.1
   2-C-methyl-D-erythritol 2,4-cyclodiphosphate + NADH → 1-hydroxy-2-methyl-2-(E)-butenyl 4-diphosphate + H2O + NAD+  (cytosol)
   Genes: B759_RS0112915

7. 1-hydroxy-2-methyl-2-(E)-butenyl 4-diphosphate reductase (dmpp), EC 1.17.1.2
   1-hydroxy-2-methyl-2-(E)-butenyl 4-diphosphate + H+ + NADH → Dimethylallyl diphosphate + H2O + NAD+  (cytosol)
   Genes: B759_RS0102565

8. 4-hydroxy-3-methylbut-2-enyl diphosphate reductase (NADP), reversible, EC 1.17.1.2
   1-hydroxy-2-methyl-2-(E)-butenyl 4-diphosphate + H+ + NADPH ⇌ Dimethylallyl diphosphate + H2O + NADP+  (cytosol)
   Genes: B759_RS0102565

9. 1-hydroxy-2-methyl-2-(E)-butenyl 4-diphosphate reductase (ipdp), EC 1.17.1.2
   1-hydroxy-2-methyl-2-(E)-butenyl 4-diphosphate + H+ + NADH → H2O + Isopentenyl diphosphate + NAD+  (cytosol)
   Genes: B759_RS0102565

10. all-trans-Heptaprenyltransferase, EC 2.5.1.90
   all-trans-Heptaprenyl diphosphate + Isopentenyl diphosphate → all-trans-Octaprenyl diphosphate + Diphosphate  (cytosol)

11. trans-hexaprenyltranstransferase, EC 2.5.1.30
   all-trans-Hexaprenyl diphosphate + Isopentenyl diphosphate → all-trans-Heptaprenyl diphosphate + Diphosphate  (cytosol)

12. Hexaprenyl-pyrophosphate-synthase, EC 2.5.1.83
   Farnesyl diphosphate + 3 Isopentenyl diphosphate → all-trans-Hexaprenyl diphosphate + 3 Diphosphate  (cytosol)

13. isopentenyl-diphosphateNAD(P)+ oxidoreductase, EC 1.17.1.2
   1-hydroxy-2-methyl-2-(E)-butenyl 4-diphosphate + H+ + NADPH → H2O + Isopentenyl diphosphate + NADP+  (cytosol)
   Genes: B759_RS0102565

14. solanesyl-diphosphate:4-hydroxybenzoate nonaprenyltransferase
   4-hydroxybenzoate + all-trans-Nonaprenyl diphosphate; solanesyl diphosphate ⇌ Nonaprenyl-4-hydroxybenzoate + Diphosphate  (cytosol)
   Genes: B759_RS0107845